One subsystem of 1776.13 (emmamglass/ProbioticsAndWomensHealth), a genome-scale metabolic model of Mycolicibacterium flavescens: 32 reactions and 125 genes.
The model file names no subsystems; reactions are grouped by the subsystem or pathway that their identifiers have in BiGG, VMH, KEGG or MetaCyc, so a group may be only a fragment of its pathway.
Identifiers like mhas:MHAS_03101 are KEGG genes, often of other species, which seem to stand in for this genome's matching genes.

1. 2,3-Dehydroadipyl-Coa Hydratase, EC 4.2.1.17
   (3S)-3-Hydroxyadipyl-CoA <=> 5-Carboxy-2-pentenoyl-CoA + H2O  (cytosol)
   Genes: mhas:MHAS_03101 or mphl:MPHLCCUG_01865 or mrh:MycrhN_1189 or mphl:MPHLCCUG_01989 or mphl:MPHLCCUG_00948 or mdu:MDUV_31490 or msp:Mspyr1_46770 or dex:HWD60_13890 or aja:AJAP_28295 or mva:Mvan_4253 or mdu:MDUV_30950 or sdf:ACG33_12435 or mphl:MPHLCCUG_04137 or mdu:MDUV_51180 or mhas:MHAS_02950 or mphl:MPHLCCUG_04271 or mcb:Mycch_4550 or mhas:MHAS_00736 or mphl:MPHLCCUG_03191 or mhas:MHAS_00199 or mmal:CKJ54_17920 or mdu:MDUV_31580 or mthn:4412656_03245 or msa:Mycsm_05402 or mfj:MFLOJ_43190 or mav:MAV_2551 or msa:Mycsm_01531 or mphl:MPHLCCUG_04270 or mrh:MycrhN_0739 or mphl:MPHLCCUG_04881 or mphl:MPHLCCUG_02875 or mvq:MYVA_4022 or mye:AB431_01850 or mphl:MPHLCCUG_03658 or msa:Mycsm_00898 or mphl:MPHLCCUG_01899 or mdx:BTO20_31090 or mphl:MPHLCCUG_00240 or mrh:MycrhN_0471 or mcht:MCHIJ_42380 or mir:OCQ_28620 or mphl:MPHLCCUG_03577

2. 3-oxo-5,6-dehydrosuberyl-CoA thiolase, EC 2.3.1.16
   (5Z)-7-carboxy-3-oxohept-5-enoyl-CoA + CoA <=> Acetyl-CoA + 5-Carboxy-2-pentenoyl-CoA  (cytosol)
   Genes: mphl:MPHLCCUG_01671 or msa:Mycsm_02102 or mhas:MHAS_03126 or labp:FJ695_18700 or psuu:Psuf_001480 or kphy:AOZ06_45495 or mno:Mnod_5524 or keb:GXN75_03350 or aoi:AORI_2881 or mdu:MDUV_30470 or aalg:AREALGSMS7_02917 or mhas:MHAS_03096 or cser:CCO03_01905 or mhas:MHAS_01475 or tum:CBW65_09670

3. Succinyl-CoA:acetyl-CoA C-acyltransferase, EC 2.3.1.-, 2.3.1.16, 2.3.1.174
   Acetyl-CoA + Succinyl-CoA <=> 3-Oxoadipyl-CoA + CoA  (cytosol)
   Genes: mthn:4412656_03199 or mgro:FZ046_26265 or mphl:MPHLCCUG_01900 or mphl:MPHLCCUG_04188 or mrh:MycrhN_3966 or rav:AAT18_09990 or mphl:MPHLCCUG_02986

4. 3-Hydroxyadipyl-Coa Dehydrogenase, EC 1.1.1.157, 1.1.1.35
   NAD + (3S)-3-Hydroxyadipyl-CoA <=> NADH + H+ + 3-Oxoadipyl-CoA  (cytosol)
   Genes: mye:AB431_03665 or mdu:MDUV_51180

5. Acetaldehyde Dehydrogenase (Acetylating), EC 1.2.1.10
   NAD + CoA + Acetaldehyde <=> NADH + Acetyl-CoA + H+  (cytosol)
   Genes: msa:Mycsm_05772

6. Phenylalanine Transaminase, EC 2.6.1.1, 2.6.1.5, 2.6.1.57
   Phenylpyruvate + L-Glutamate <=> L-Phenylalanine + 2-Oxoglutarate  (cytosol)
   Genes: msa:Mycsm_01057 or dsw:QR90_04145 or mphl:MPHLCCUG_00242 or mphl:MPHLCCUG_03374 or mphl:MPHLCCUG_02810

7. L-Phenylalanine:Oxygen Oxidoreductase (Decarboxylating), EC 1.11.1.21, 1.11.1.7, 1.13.12.9
   O2 + L-Phenylalanine => H2O + CO2 + 2-Phenylacetamide  (cytosol)
   Genes: mdr:MDOR_19960

8. 2-phenylacetamide amidohydrolase, EC 3.5.1.4
   H2O + H+ + 2-Phenylacetamide <=> NH3 + PACT  (cytosol)
   Genes: mjl:Mjls_5672 or mphl:MPHLCCUG_02163 or mphl:MPHLCCUG_03463 or fbt:D770_25305 or mvq:MYVA_1393 or lagg:B0E33_10030

9. Phenylacetate-Coa Ligase, EC 6.2.1.30
   ATP + CoA + PACT => PPi + AMP + 2 H+ + Phenylacetyl-CoA  (cytosol)
   Genes: dwd:DSCW_47150 or dov:DSCO28_35770 or dalk:DSCA_28400

10. Phenylacetyl-Coa:Oxygen Oxidoreductase (1,2-Epoxidizing), EC 1.14.13.149
   Phenylacetyl-CoA + NADPH + O2 + H+ => 2-(1,2-Epoxy-1,2-dihydrophenyl)acetyl-CoA + H2O + NADP  (cytosol)
   Genes: npn:JI59_20045 or gob:Gobs_1903 or pch:EY04_25445 or aeb:C6I20_03080 or siw:GH266_22775

11. R09840, EC 3.1.2.-
   H2O + Phenylacetyl-CoA => 2-phenylacetate + CoA + H+  (cytosol)
   Genes: mrh:MycrhN_4958

12. phenylacetyl-CoA:quinone oxidoreductase, EC 1.17.5.1
   2 Chinone + H2O + Phenylacetyl-CoA <=> Phenylglyoxylyl-CoA + 2 Quinol  (cytosol)
   Genes: cari:FNU76_15275

13. phenylglyoxylyl-CoA hydrolase, EC 3.1.2.25
   H2O + Phenylglyoxylyl-CoA => Benzoylformate + CoA + H+  (cytosol)
   Genes: cari:FNU76_15275

14. L-Phenylalanine Carboxy-Lyase (Phenylethylamine-Forming), EC 4.1.1.28, 4.1.1.53
   L-Phenylalanine + H+ => Phenethylamine + CO2  (cytosol)
   Genes: ksk:KSE_08450

15. Aminephen-Rxn.P, EC 1.4.3.21, 1.4.3.4, 1.4.3.6
   Phenethylamine + H2O + O2 => alpha-Tolualdehyde + NH3 + H2O2  (cytosol)
   Genes: mmc:Mmcs_2000 or mphl:MPHLCCUG_01728 or msa:Mycsm_03689

16. L-Phenylalanine Ammonia-Lyase (Trans-Cinnamate-Forming), EC 4.3.1.24, 4.3.1.25, 4.3.1.5
   L-Phenylalanine => (E)-Cinnamate + NH3  (cytosol)

17. trans-Cinnamate,NADH:oxygen oxidoreductase (2,3-hydroxylating), EC 1.14.12.19
   (E)-Cinnamate + NADH + O2 + H+ => cis-3-(3-Carboxyethenyl)-3,5-cyclohexadiene-1,2-diol + NAD  (cytosol)
   Genes: bdf:WI26_30255 or mrh:MycrhN_0797 or mkm:Mkms_5611 or rhq:IM25_24455 or gom:D7316_05153 or mhas:MHAS_00215

18. Phenylpropanoate:NAD+ delta2-oxidoreductase, EC 1.3.1.31
   NADH + H+ + (E)-Cinnamate <=> Phenylpropanoate + NAD  (cytosol)
   Genes: tez:BKM78_01835

19. 3-phenylpropanoate,NADH:oxygen oxidoreductase (2,3-hydroxylating), EC 1.14.12.19
   Phenylpropanoate + NADH + O2 + H+ => cis-3-(3-carboxyethyl)-3,5-cyclohexadiene-1,2-diol + NAD  (cytosol)
   Genes: bdf:WI26_30255 or mrh:MycrhN_0797 or mkm:Mkms_5611 or rhq:IM25_24455 or gom:D7316_05153 or mhas:MHAS_00215

20. 3-(Cis-5,6-Dihydroxycyclohexa-1,3-Dien-1-Yl)Propanoate:Nad+ Oxidoreductase, EC 1.3.1.87
   NAD + cis-3-(3-carboxyethyl)-3,5-cyclohexadiene-1,2-diol => NADH + H+ + 2,3-Dihydroxyphenylpropanoate  (cytosol)

21. 2,3-dihydroxypheylpropionate 1,2-dioxygenase, EC 1.13.11.16
   2,3-Dihydroxyphenylpropanoate + O2 => H+ + 2-Hydroxy-6-oxonona-2,4-diene-1,9-dioate  (cytosol)
   Genes: mdu:MDUV_30350 or mphl:MPHLCCUG_03810 or mhas:MHAS_03118

22. 2-Hydroxy-6-Oxonona-2,4-Diene-1,9-Dioate Succinylhydrolase, EC 3.7.1.-, 3.7.1.14
   2-Hydroxy-6-oxonona-2,4-diene-1,9-dioate + H2O => Succinate + H+ + Oxopent-4-enoate  (cytosol)
   Genes: tcu:Tcur_3522 or gob:Gobs_1240 or mphl:MPHLCCUG_03730 or tah:SU86_001130 or hmu:Hmuk_0986 or niw:Nisw_08475 or mhas:MHAS_03138 or mmc:Mmcs_1679 or mdu:MDUV_30740 or scu:SCE1572_28500 or mphl:MPHLCCUG_03812

23. 2-oxopent-4-enoate hydratase, EC 4.2.1.80
   Oxopent-4-enoate + H2O <=> 4-Hydroxy-2-oxovalerate  (cytosol)
   Genes: mphl:MPHLCCUG_00565

24. 4-Hydroxy-2-Oxopentanoate Pyruvate-Lyase (Acetaldehyde-Forming), EC 4.1.3.39
   Pyruvate + Acetaldehyde <=> 4-Hydroxy-2-oxovalerate  (cytosol)
   Genes: mva:Mvan_5234

25. Caffeoyl-CoA O-methyltransferase, EC 2.1.1.104
   Caffeoyl-CoA + S-Adenosyl-L-methionine <=> Feruloyl-CoA + S-Adenosyl-homocysteine + H+  (cytosol)
   Genes: tco:Theco_1395 or rca:Rcas_1933 or opr:Ocepr_0065

26. N-Benzoylglycine amidohydrolase, EC 3.5.1.32
   Hippurate + H2O <=> Glycine + Benzoate  (cytosol)
   Genes: rhr:CKA34_20960 or bur:Bcep18194_B0948

27. 3-(3-Hydroxyphenyl)Propanoate,Nadh:Oxygen Oxidoreductase (2-Hydroxylating), EC 1.14.13.127
   Dihydro-3-coumaric acid + NADH + O2 + H+ => H2O + NAD + 2,3-Dihydroxyphenylpropanoate  (cytosol)
   Genes: mphl:MPHLCCUG_03811 or bmj:BMULJ_00873 or bgf:BC1003_2623

28. (2E)-3-(3-Hydroxyphenyl)Prop-2-Enoate,Nadh:Oxygen Oxidoreductase (2-Hydroxylating), EC 1.14.13.127
   3-Coumaric acid + NADH + O2 + H+ => H2O + NAD + 2,3-dihydroxicinnamic acid  (cytosol)
   Genes: mphl:MPHLCCUG_03811 or bmj:BMULJ_00873 or bgf:BC1003_2623

29. 2,3-dihydroxycinnamate 1,2-dioxygenase, EC 1.13.11.16
   2,3-dihydroxicinnamic acid + O2 => 2-Hydroxy-6-ketononatrienedioate + H+  (cytosol)
   Genes: mdu:MDUV_30350 or mphl:MPHLCCUG_03810 or mhas:MHAS_03118

30. 2-hydroxy-6-ketononotrienedioate hydrolase, EC 3.7.1.-, 3.7.1.14
   2-Hydroxy-6-ketononatrienedioate + H2O => H+ + Fumarate + Oxopent-4-enoate  (cytosol)
   Genes: tcu:Tcur_3522 or gob:Gobs_1240 or mphl:MPHLCCUG_03730 or tah:SU86_001130 or hmu:Hmuk_0986 or niw:Nisw_08475 or mhas:MHAS_03138 or mmc:Mmcs_1679 or mdu:MDUV_30740 or scu:SCE1572_28500 or mphl:MPHLCCUG_03812

31. 2-(1,2-Epoxy-1,2-Dihydrophenyl)Acetyl-Coa Isomerase, EC 5.3.3.18
   2-Oxepin-2(3H)-ylideneacetyl-CoA => 2-(1,2-Epoxy-1,2-dihydrophenyl)acetyl-CoA  (cytosol)
   Genes: mphl:MPHLCCUG_01671 or msa:Mycsm_02102 or mhas:MHAS_03126 or labp:FJ695_18700 or psuu:Psuf_001480 or kphy:AOZ06_45495 or mno:Mnod_5524 or keb:GXN75_03350 or aoi:AORI_2881 or mdu:MDUV_30470 or aalg:AREALGSMS7_02917 or mhas:MHAS_03096 or cser:CCO03_01905 or mhas:MHAS_01475 or tum:CBW65_09670

32. Phenylpyruvate Dioxygenase, EC 1.13.11.27
   O2 + Phenylpyruvate => 2-Hydroxyphenylacetate + CO2  (cytosol)
   Genes: tbc:A0O31_00105 or mll:B1R94_20795

Subsystem: Phenylalanine metabolism